Path2Models BMID000000141737: C5-Branched dibasic acid metabolism
Organism: Francisella tularensis subsp. holarctica (strain FTNF002-00 / FTA)
4 reactions and 5 genes.
The model assigns no subsystems; reactions are grouped by the KEGG pathway of their KEGG reaction, so a group may be only a fragment of its pathway. Arrows are two-way because the pipeline did not curate directions.

1. R03898, EC 4.2.1.35
   H2O + citraconate(2-) <-> D-erythro-3-methylmalate(2-)  (intracellular)
   Genes: FTA_1998 or FTA_1999

2. (R)-2-Methylmalate hydro-lyase, EC 4.2.1.35
   H2O + citraconate(2-) <-> D-citramalate(2-)  (intracellular)
   Genes: FTA_1998 or FTA_1999

3. pyruvate:pyruvate acetaldehydetransferase (decarboxylating), EC 2.2.1.6, 4.1.3.18
   H(+) + 2 pyruvate <-> CO(2) + 2-acetyllactate  (intracellular)
   Genes: FTA_0965

4. Itaconate:CoA ligase (ADP-forming), EC 6.2.1.5
   CoA + itaconate(2-) + ATP <-> itaconyl-CoA(5-) + ADP + phosphate  (intracellular)
   Genes: FTA_1639 or FTA_1640